A KEGG organism pathway
Organism: Shewanella baltica OS185 (Prokaryotes > Bacteria > other Gammaproteobacteria > Shewanella)
Genes are placed on KEGG's reference pathway by orthology. The organism may not use every step.

[Reaction sequence 1]
(1) D-Erythrose 4-phosphate <=> 4-Phospho-D-erythronate. D-Erythrose 4-phosphate + NAD+ + H2O <=> 4-Phospho-D-erythronate + NADH + H+ (R01825, EC 1.2.1.72). Catalysed by D-erythrose 4-phosphate dehydrogenase: Shew185_3539.
(2) 4-Phospho-D-erythronate <=> 2-Oxo-3-hydroxy-4-phosphobutanoate. 4-Phospho-D-erythronate + NAD+ <=> 2-Oxo-3-hydroxy-4-phosphobutanoate + NADH + H+ (R04210, EC 1.1.1.290). Catalysed by erythronate-4-phosphate dehydrogenase: Shew185_2762.
(3) 2-Oxo-3-hydroxy-4-phosphobutanoate <=> O-Phospho-4-hydroxy-L-threonine. O-Phospho-4-hydroxy-L-threonine + 2-Oxoglutarate <=> 2-Oxo-3-hydroxy-4-phosphobutanoate + L-Glutamate (R05085, EC 2.6.1.52). Catalysed by phosphoserine aminotransferase: Shew185_2286.
(4) O-Phospho-4-hydroxy-L-threonine => 2-Amino-3-oxo-4-phosphonooxybutyrate. O-Phospho-4-hydroxy-L-threonine + NAD+ <=> 2-Amino-3-oxo-4-phosphonooxybutyrate + NADH + H+ (R05681, EC 1.1.1.262). Catalysed by 4-hydroxythreonine-4-phosphate dehydrogenase: Shew185_1047.
(5) 2-Amino-3-oxo-4-phosphonooxybutyrate => 3-Amino-2-oxopropyl phosphate. 2-Amino-3-oxo-4-phosphonooxybutyrate <=> 3-Amino-2-oxopropyl phosphate + CO2 (R07406, EC 1.1.1.262). Catalysed by 4-hydroxythreonine-4-phosphate dehydrogenase: Shew185_1047.
(6) 3-Amino-2-oxopropyl phosphate => Pyridoxine phosphate. 3-Amino-2-oxopropyl phosphate + 1-Deoxy-D-xylulose 5-phosphate <=> Pyridoxine phosphate + Orthophosphate + 2 H2O (R05838, EC 2.6.99.2). Catalysed by pyridoxine 5-phosphate synthase: Shew185_1248.
(7) Pyridoxine phosphate => Pyridoxal phosphate. Pyridoxine phosphate + Oxygen <=> Hydrogen peroxide + Pyridoxal phosphate (R00278, EC 1.4.3.5). Catalysed by pyridoxamine 5'-phosphate oxidase: Shew185_1763.

[Further reactions]
  O-Phospho-4-hydroxy-L-threonine => 4-Hydroxy-L-threonine. O-Phospho-4-hydroxy-L-threonine + H2O <=> 4-Hydroxy-L-threonine + Orthophosphate (R05086, EC 4.2.3.1). Catalysed by threonine synthase: Shew185_1273.
  Pyridoxine <=> Pyridoxal. Pyridoxine + Oxygen <=> Pyridoxal + Hydrogen peroxide (R01711, EC 1.4.3.5). Catalysed by pyridoxamine 5'-phosphate oxidase: Shew185_1763.
  Pyridoxamine phosphate => Pyridoxal phosphate. Pyridoxamine phosphate + H2O + Oxygen <=> Pyridoxal phosphate + Ammonia + Hydrogen peroxide (R00277, EC 1.4.3.5). Catalysed by pyridoxamine 5'-phosphate oxidase: Shew185_1763.
  Pyridoxamine <=> Pyridoxal. Pyridoxamine + H2O + Oxygen <=> Pyridoxal + Ammonia + Hydrogen peroxide (R01710, EC 1.4.3.5). Catalysed by pyridoxamine 5'-phosphate oxidase: Shew185_1763.

The pathway described above: Vitamin B6 metabolism - Shewanella baltica OS185
KEGG pathway sbm00750
Class: Metabolism > Metabolism of cofactors and vitamins

[Modules complete in this genome]
  Pyridoxal phosphate biosynthesis, erythrose-4P => pyridoxal-P (M00124)
